One subsystem of Path2Models BMID000000142172, a genome-scale metabolic model of Gluconobacter oxydans H24: 42 reactions and 16 genes.
The model assigns no subsystems; reactions are grouped by the KEGG pathway of their KEGG reaction, so a group may be only a fragment of its pathway. Arrows are two-way because the pipeline did not curate directions.

- H(+) + NADH(2-) + trans-Hexadec-2-enoyl-[acp] <-> NAD(+) + palmitoyl-[acyl-carrier protein] in the intracellular. Hexadecanoyl-[acyl-carrier protein]:malonyl-CoA C-acyltransferase(decarboxylating, oxoacyl- and enoyl-reducing) (EC 1.3.1.9, 2.3.1.86), encoded by B932_2490 or B932_3535.
- CO(2) + 3-Oxostearoyl-[acp] + holo-[acyl-carrier protein] <-> carboxyacetyl-[acyl-carrier protein] + palmitoyl-[acyl-carrier protein] in the intracellular. R07762 (EC 2.3.1.179, 2.3.1.199, 2.3.1.41), encoded by B932_3477.
- H(+) + trans-Hexadec-2-enoyl-[acp] + NADPH <-> NADP(+) + palmitoyl-[acyl-carrier protein] in the intracellular. Hexadecanoyl-[acyl-carrier protein:malonyl-CoA C-acyltransferase(decarboxylating, oxoacyl- and enoyl-reducing and thioester-hydrolysing) (EC 1.3.1.10, 2.3.1.85), encoded by B932_2490 or B932_3535.
- H(+) + 3-Oxostearoyl-[acp] + NADPH <-> 3-Hydroxyoctadecanoyl-[acp] + NADP(+) in the intracellular. R07763 (EC 1.1.1.100), encoded by B932_1699 or B932_2272 or B932_3480 or B932_3798.
- H2O + (2E)-Octadecenoyl-[acp] <-> 3-Hydroxyoctadecanoyl-[acp] in the intracellular. R07764 (EC 4.2.1.134), encoded by B932_0250.
- H(+) + 3-oxopalmitoyl-[acyl-carrier protein] + NADPH <-> (3R)-3-Hydroxypalmitoyl-[acyl-carrier protein] + NADP(+) in the intracellular. (3R)-3-Hydroxypalmitoyl-[acyl-carrier-protein]:NADP+ oxidoreductase (EC 1.1.1.100, 2.3.1.85, 2.3.1.86), encoded by B932_1699 or B932_2272 or B932_3480 or B932_3798.
- H2O + trans-Hexadec-2-enoyl-[acp] <-> (3R)-3-Hydroxypalmitoyl-[acyl-carrier protein] in the intracellular. (3R)-3-Hydroxypalmitoyl-[acyl-carrier-protein] hydro-lyase (EC 2.3.1.85, 2.3.1.86, 4.2.1.59, 4.2.1.61), encoded by B932_0250.
- H(+) + 3-Oxotetradecanoyl-[acp] + NADPH <-> (3R)-3-Hydroxytetradecanoyl-[acyl-carrier protein] + NADP(+) in the intracellular. (3R)-3-Hydroxytetradecanoyl-[acyl-carrier-protein]:NADP+ oxidoreductase (EC 1.1.1.100, 2.3.1.85, 2.3.1.86), encoded by B932_1699 or B932_2272 or B932_3480 or B932_3798.
- H2O + trans-Tetradec-2-enoyl-[acp] <-> (3R)-3-Hydroxytetradecanoyl-[acyl-carrier protein] in the intracellular. (3R)-3-Hydroxypalmitoyl-[acyl-carrier-protein] hydro-lyase (EC 2.3.1.85, 2.3.1.86, 4.2.1.59, 4.2.1.61), encoded by B932_0250.
- H(+) + 3-Oxododecanoyl-[acp] + NADPH <-> (R)-3-Hydroxydodecanoyl-[acp] + NADP(+) in the intracellular. (3R)-3-Hydroxydodecanoyl-[acyl-carrier-protein]:NADP+ oxidoreductase (EC 1.1.1.100, 2.3.1.85, 2.3.1.86), encoded by B932_1699 or B932_2272 or B932_3480 or B932_3798.
- H2O + trans-Dodec-2-enoyl-[acp] <-> (R)-3-Hydroxydodecanoyl-[acp] in the intracellular. (3R)-3-Hydroxybutanoyl-[acyl-carrier-protein] hydro-lyase (EC 2.3.1.85, 2.3.1.86, 4.2.1.58, 4.2.1.59, 4.2.1.60, 4.2.1.61), encoded by B932_0250.
- H(+) + 3-Oxodecanoyl-[acp] + NADPH <-> (3R)-3-Hydroxydecanoyl-[acyl-carrier protein] + NADP(+) in the intracellular. (3R)-3-Hydroxydecanoyl-[acyl-carrier-protein]:NADP+ oxidoreductase (EC 1.1.1.100, 2.3.1.85, 2.3.1.86), encoded by B932_1699 or B932_2272 or B932_3480 or B932_3798.
- H2O + trans-Dec-2-enoyl-[acp] <-> (3R)-3-Hydroxydecanoyl-[acyl-carrier protein] in the intracellular. (3R)-3-Hydroxybutanoyl-[acyl-carrier-protein] hydro-lyase (EC 2.3.1.85, 2.3.1.86, 4.2.1.58, 4.2.1.59, 4.2.1.60, 4.2.1.61), encoded by B932_0250.
- H(+) + 3-Oxooctanoyl-[acp] + NADPH <-> (3R)-3-Hydroxyoctanoyl-[acyl-carrier protein] + NADP(+) in the intracellular. (3R)-3-Hydroxyoctanoyl-[acyl-carrier-protein]:NADP+ oxidoreductase (EC 1.1.1.100, 2.3.1.85, 2.3.1.86), encoded by B932_1699 or B932_2272 or B932_3480 or B932_3798.
- H2O + trans-Oct-2-enoyl-[acp] <-> (3R)-3-Hydroxyoctanoyl-[acyl-carrier protein] in the intracellular. (3R)-3-Hydroxybutanoyl-[acyl-carrier-protein] hydro-lyase (EC 2.3.1.85, 2.3.1.86, 4.2.1.58, 4.2.1.59, 4.2.1.61), encoded by B932_0250.
- H(+) + 3-Oxohexanoyl-[acp] + NADPH <-> (R)-3-Hydroxyhexanoyl-[acp] + NADP(+) in the intracellular. (3R)-3-Hydroxyhexanoyl-[acyl-carrier-protein]:NADP+ oxidoreductase (EC 1.1.1.100, 2.3.1.85, 2.3.1.86), encoded by B932_1699 or B932_2272 or B932_3480 or B932_3798.
- H2O + trans-Hex-2-enoyl-[acp] <-> (R)-3-Hydroxyhexanoyl-[acp] in the intracellular. (3R)-3-Hydroxybutanoyl-[acyl-carrier-protein] hydro-lyase (EC 2.3.1.85, 2.3.1.86, 4.2.1.58, 4.2.1.59), encoded by B932_0250.
- H(+) + acetoacetyl-[acyl-carrier protein] + NADPH <-> NADP(+) + (3R)-3-Hydroxybutanoyl-[acyl-carrier protein] in the intracellular. (3R)-3-Hydroxybutanoyl-[acyl-carrier protein]:NADP+ oxidoreductase (EC 1.1.1.100, 2.3.1.85, 2.3.1.86), encoded by B932_1699 or B932_2272 or B932_3480 or B932_3798.
- H2O + But-2-enoyl-[acyl-carrier protein] <-> (3R)-3-Hydroxybutanoyl-[acyl-carrier protein] in the intracellular. (3R)-3-Hydroxybutanoyl-[acyl-carrier-protein] hydro-lyase (EC 4.2.1.58, 4.2.1.59), encoded by B932_0250.
- H(+) + trans-Tetradec-2-enoyl-[acp] + NADPH <-> NADP(+) + myristoyl-[acyl-carrier protein] in the intracellular. Tetradecanoyl-[acyl-carrier protein]:malonyl-CoA C-acyltransferase(decarboxylating, oxoacyl- and enoyl-reducing and thioester-hydrolysing) (EC 1.3.1.10, 2.3.1.85), encoded by B932_2490 or B932_3535.
- H(+) + NADH(2-) + trans-Tetradec-2-enoyl-[acp] <-> myristoyl-[acyl-carrier protein] + NAD(+) in the intracellular. Tetradecanoyl-[acyl-carrier protein]:malonyl-CoA C-acyltransferase(decarboxylating, oxoacyl- and enoyl-reducing) (EC 1.3.1.9, 2.3.1.86), encoded by B932_2490 or B932_3535.
- CO(2) + 3-oxopalmitoyl-[acyl-carrier protein] + holo-[acyl-carrier protein] <-> carboxyacetyl-[acyl-carrier protein] + myristoyl-[acyl-carrier protein] in the intracellular. Tetradecanoyl-[acyl-carrier protein]:malonyl-[acyl-carrier-protein] C-acyltransferase (decarboxylating) (EC 2.3.1.179, 2.3.1.180, 2.3.1.41, 2.3.1.85, 2.3.1.86), encoded by B932_3477.
- acetyl-[acyl-carrier protein] + carboxyacetyl-[acyl-carrier protein] <-> acetoacetyl-[acyl-carrier protein] + CO(2) + holo-[acyl-carrier protein] in the intracellular. Acyl-[acyl-carrier-protein]:malonyl-[acyl-carrier-protein] C-acyltransferase (decarboxylating) (EC 2.3.1.179, 2.3.1.180, 2.3.1.41, 2.3.1.85, 2.3.1.86), encoded by B932_2406 or B932_3477.
- CoA + acetyl-[acyl-carrier protein] <-> acetyl-CoA(4-) + holo-[acyl-carrier protein] in the intracellular. acetyl-CoA:[acyl-carrier-protein] S-acetyltransferase (EC 2.3.1.179, 2.3.1.180, 2.3.1.38, 2.3.1.41, 2.3.1.85, 2.3.1.86), encoded by B932_2406.
- CO(2) + 3-Oxotetradecanoyl-[acp] + holo-[acyl-carrier protein] <-> carboxyacetyl-[acyl-carrier protein] + a dodecanoyl-[acp] in the intracellular. dodecanoyl-[acyl-carrier-protein]:malonyl-[acyl-carrier-protein] C-acyltransferase (decarboxylating) (EC 2.3.1.179, 2.3.1.180, 2.3.1.41, 2.3.1.85, 2.3.1.86), encoded by B932_3477.
- H(+) + NADH(2-) + trans-Dodec-2-enoyl-[acp] <-> a dodecanoyl-[acp] + NAD(+) in the intracellular. Dodecanoyl-[acyl-carrier protein]:malonyl-CoA C-acyltransferase(decarboxylating, oxoacyl- and enoyl-reducing) (EC 1.3.1.9, 2.3.1.86), encoded by B932_2490 or B932_3535.
- H(+) + trans-Dodec-2-enoyl-[acp] + NADPH <-> NADP(+) + a dodecanoyl-[acp] in the intracellular. Dodecanoyl-[acyl-carrier protein]: malonyl-CoA C-acyltransferase(decarboxylating, oxoacyl- and enoyl-reducing and thioester-hydrolysing) (EC 1.3.1.10, 2.3.1.85), encoded by B932_2490 or B932_3535.
- H(+) + trans-Dec-2-enoyl-[acp] + NADPH <-> decanoyl-[acyl-carrier protein] + NADP(+) in the intracellular. Decanoyl-[acyl-carrier protein]:malonyl-CoA C-acyltransferase(decarboxylating, oxoacyl- and enoyl-reducing and thioester-hydrolysing) (EC 1.3.1.10, 2.3.1.85), encoded by B932_2490 or B932_3535.
- H(+) + NADH(2-) + trans-Dec-2-enoyl-[acp] <-> decanoyl-[acyl-carrier protein] + NAD(+) in the intracellular. Decanoyl-[acyl-carrier protein]:malonyl-CoA C-acyltransferase(decarboxylating, oxoacyl- and enoyl-reducing) (EC 1.3.1.9, 2.3.1.86), encoded by B932_2490 or B932_3535.
- CO(2) + 3-Oxododecanoyl-[acp] + holo-[acyl-carrier protein] <-> decanoyl-[acyl-carrier protein] + carboxyacetyl-[acyl-carrier protein] in the intracellular. Decanoyl-[acyl-carrier protein]:malonyl-[acyl-carrier-protein] C-acyltransferase (decarboxylating) (EC 2.3.1.179, 2.3.1.180, 2.3.1.41, 2.3.1.85, 2.3.1.86), encoded by B932_3477.
- CO(2) + 3-Oxodecanoyl-[acp] + holo-[acyl-carrier protein] <-> carboxyacetyl-[acyl-carrier protein] + octanoyl-[acyl-carrier protein] in the intracellular. Octanoyl-[acyl-carrier protein]:malonyl-[acyl-carrier-protein] C-acyltransferase (decarboxylating) (EC 2.3.1.179, 2.3.1.180, 2.3.1.41, 2.3.1.85, 2.3.1.86), encoded by B932_3477.
- CO(2) + 3-Oxooctanoyl-[acp] + holo-[acyl-carrier protein] <-> carboxyacetyl-[acyl-carrier protein] + Hexanoyl-[acp] in the intracellular. hexanoyl-[acyl-carrier protein]:malonyl-[acyl-carrier-protein] C-acyltransferase (decarboxylating) (EC 2.3.1.179, 2.3.1.180, 2.3.1.41, 2.3.1.85, 2.3.1.86), encoded by B932_3477.
- H(+) + NADH(2-) + trans-Hex-2-enoyl-[acp] <-> Hexanoyl-[acp] + NAD(+) in the intracellular. Hexanoyl-[acyl-carrier protein]:malonyl-CoA C-acyltransferase(decarboxylating, oxoacyl- and enoyl-reducing) (EC 1.3.1.9, 2.3.1.86), encoded by B932_2490 or B932_3535.
- H(+) + trans-Hex-2-enoyl-[acp] + NADPH <-> Hexanoyl-[acp] + NADP(+) in the intracellular. Hexanoyl-[acyl-carrier protein]:oxoacyl- and enoyl-reducing and thioester-hydrolysing) (EC 1.3.1.10, 2.3.1.85), encoded by B932_2490 or B932_3535.
- H(+) + trans-Oct-2-enoyl-[acp] + NADPH <-> NADP(+) + octanoyl-[acyl-carrier protein] in the intracellular. Octanoyl-[acyl-carrier protein]:malonyl-CoA C-acyltransferase(decarboxylating, oxoacyl- and enoyl-reducing and thioester-hydrolysing) (EC 1.3.1.10, 2.3.1.85), encoded by B932_2490 or B932_3535.
- H(+) + But-2-enoyl-[acyl-carrier protein] + NADPH <-> Butyryl-[acp] + NADP(+) in the intracellular. Butyryl-[acyl-carrier protein]:malonyl-CoA C-acyltransferase(decarboxylating, oxoacyl- and enoyl-reducing and thioester-hydrolysing) (EC 1.3.1.10), encoded by B932_2490 or B932_3535.
- H(+) + NADH(2-) + But-2-enoyl-[acyl-carrier protein] <-> Butyryl-[acp] + NAD(+) in the intracellular. Butyryl-[acyl-carrier protein]:malonyl-CoA C-acyltransferase(decarboxylating, oxoacyl- and enoyl-reducing) (EC 1.3.1.9, 2.3.1.86), encoded by B932_2490 or B932_3535.
- CO(2) + 3-Oxohexanoyl-[acp] + holo-[acyl-carrier protein] <-> carboxyacetyl-[acyl-carrier protein] + Butyryl-[acp] in the intracellular. butyryl-[acyl-carrier protein]:malonyl-[acyl-carrier-protein] C-acyltransferase (decarboxylating) (EC 2.3.1.179, 2.3.1.180, 2.3.1.41, 2.3.1.85, 2.3.1.86), encoded by B932_3477.
- CoA + carboxyacetyl-[acyl-carrier protein] <-> malonyl-CoA(5-) + holo-[acyl-carrier protein] in the intracellular. Malonyl-CoA:[acyl-carrier-protein] S-malonyltransferase (EC 2.3.1.0, 2.3.1.39, 2.3.1.85, 2.3.1.86), encoded by B932_3481.
- H(+) + malonyl-CoA(5-) + ADP + phosphate <-> acetyl-CoA(4-) + ATP + bicarbonate in the intracellular. Acetyl-CoA:carbon-dioxide ligase (ADP-forming) (EC 6.4.1.2), encoded by B932_0280 or B932_0931 or B932_1937 or B932_1938 or B932_3048 or B932_3049.
- H(+) + NADH(2-) + trans-Oct-2-enoyl-[acp] <-> NAD(+) + octanoyl-[acyl-carrier protein] in the intracellular. Octanoyl-[acyl-carrier protein]:malonyl-CoA C-acyltransferase(decarboxylating, oxoacyl- and enoyl-reducing) (EC 1.3.1.9, 2.3.1.86), encoded by B932_2490 or B932_3535.
- H(+) + NADH(2-) + (2E)-Octadecenoyl-[acp] <-> Octadecanoyl-[acyl-carrier protein] + NAD(+) in the intracellular. R07765 (EC 1.3.1.93), encoded by B932_3535 or B932_2490.

Subsystem: Fatty acid biosynthesis